Rectum.out.p_ctg.gfa.seq.fa.len.circular.fa.090 (ParkinsonLab/ChickenGIT_modeling): 4-hydroxyacetophenone degradation
Organism: an organism or community that the file does not name
4 reactions and 1 gene.

1. 4-Hydroxymuconic-semialdehyde:NAD+ oxidoreductase, EC 1.2.1.61
   H2O + NAD + 4-Hydroxymuconic semialdehyde -> 2 H+ + NADH + Maleylacetate  (cytosol)
   Genes: Rectum_out_p_ctg_gfa_seq_fa_len_circular_923390_924805

2. 3-oxoadipate:NAD+ oxidoreductase, EC 1.3.1.32
   H+ + NADH + Maleylacetate -> NAD + 3-Oxoadipate  (cytosol)
   Genes: Rectum_out_p_ctg_gfa_seq_fa_len_circular_923390_924805

3. 3-oxoadipate:NADP+ oxidoreductase, EC 1.3.1.32
   H+ + NADPH + Maleylacetate -> NADP + 3-Oxoadipate  (cytosol)
   Genes: Rectum_out_p_ctg_gfa_seq_fa_len_circular_923390_924805

4. maleylacetate reductase, EC 1.3.1.32
   H+ + NADH + 5-Methylmaleylacetate -> NAD + 2-Methyl-3-oxoadipate  (cytosol)
   Genes: Rectum_out_p_ctg_gfa_seq_fa_len_circular_923390_924805